# De Novo Triacylglycerol Biosynthesis TG(20:1(11Z)/18:3(9Z,12Z,15Z)/20:2(11Z,14Z)) (SMP0160115)

Organism: Bos taurus
Category: Metabolite Pathway / Metabolic
Propagated by homology from SMP0034438

## Description
A triglyceride (TG, triacylglycerol, TAG, or triacylglyceride) is an ester derived from glycerol and three fatty acids. Triglycerides are the main constituents of body fat in humans and other animals, as well as vegetable fat. They are also present in the blood to enable the bidirectional transference of adipose fat and blood glucose from the liver, and are a major component of human skin oils. (Wikipedia) De novo biosynthesis of triglycerides is also known as the phosphatidic acid pathway, and it is mainly associated with the liver and adipose tissue. All membrane-localized enzymes are coloured dark green in the image. First, dihydroxyacetone phosphate (or glycerone phosphate) from glycolysis is used by the cytosolic enzyme glycerol-3-phosphate dehydrogenase [NAD(+)] to synthesize sn-glycerol 3-phosphate. Second, the mitochondrial outer membrane enzyme glycerol-3-phosphate acyltransferase esterifies an acyl-group to the sn-1 position of sn-glycerol 3-phosphate to form 1-acyl-sn-glycerol 3-phosphate (lysophosphatidic acid or LPA). The next three steps are localized to the endoplasmic reticulum membrane. The enzyme 1-acyl-sn-glycerol-3-phosphate acyltransferase converts LPA into phosphatidic acid (1,2-diacyl-sn-glycerol 3-phosphate) by esterifying an acyl-group to the sn-2 position of the glycerol backbone. Next, magnesium-dependent phosphatidate phosphatase catalyzes the conversion of phosphatidic acid into diacylglycerol. Last, the enzyme diacylglycerol O-acyltransferase synthesizes triacylglycerol from diacylglycerol and a fatty acyl-CoA.

## Proteins
Glycerol-3-phosphate dehydrogenase [NAD(+)], cytoplasmic (GPD1, Q5EA88)

## Metabolites
Coenzyme A; DG(20:1(11Z)/18:3(9Z,12Z,15Z)/0:0); Dihydroxyacetone phosphate; Eicosadienoyl-CoA; Glycerol 3-phosphate; Gondoyl-CoA; Hydrogen Ion; LysoPA(20:1(11Z)/0:0); NAD; NADH; PA(20:1(11Z)/18:3(9Z,12Z,15Z)); Phosphate; TG(20:1(11Z)/18:3(9Z,12Z,15Z)/20:2(11Z,14Z)); Water; α-Linolenoyl-CoA

## Reactions among these elements
1. Dihydroxyacetone phosphate + NADH => Glycerol 3-phosphate + NAD; catalyst: Glycerol-3-phosphate dehydrogenase [NAD(+)], cytoplasmic (GPD1)
2. Gondoyl-CoA + Glycerol 3-phosphate => Coenzyme A + LysoPA(20:1(11Z)/0:0); catalyst: Glycerol-3-phosphate acyltransferase (GNPAT)
3. LysoPA(20:1(11Z)/0:0) + α-Linolenoyl-CoA => Coenzyme A + PA(20:1(11Z)/18:3(9Z,12Z,15Z)); catalyst: 1-Acyl-sn-glycerol-3-phosphate acyltransferase
4. PA(20:1(11Z)/18:3(9Z,12Z,15Z)) + Water => DG(20:1(11Z)/18:3(9Z,12Z,15Z)/0:0) + Phosphate; catalyst: Phosphatidate phosphatase
5. DG(20:1(11Z)/18:3(9Z,12Z,15Z)/0:0) + Eicosadienoyl-CoA => TG(20:1(11Z)/18:3(9Z,12Z,15Z)/20:2(11Z,14Z)) + Coenzyme A; catalyst: Diacylglycerol O-acyltransferase

## References
PMID 16305752, PMID 16276094, PMID 11860120, PMID 19393038, PMID 11827942, PMID 12077321